A KEGG organism pathway
Organism: Gordonia phthalatica (Prokaryotes > Bacteria > Actinomycetota > Gordonia)
Projected from a reference pathway through KEGG orthologs, so not all of it need apply to this organism.
Only part of this genome's gene assignments is listed here.

[Reaction sequence 1]
1) L-Aspartate => 4-Phospho-L-aspartate. ATP + L-Aspartate <=> ADP + 4-Phospho-L-aspartate (R00480, EC 2.7.2.4). Catalysed by aspartate kinase: ACH46_01880.
2) 4-Phospho-L-aspartate => L-Aspartate 4-semialdehyde. L-Aspartate 4-semialdehyde + Orthophosphate + NADP+ <=> 4-Phospho-L-aspartate + NADPH + H+ (R02291, EC 1.2.1.11). Catalysed by aspartate-semialdehyde dehydrogenase: ACH46_01885.
3) L-Aspartate 4-semialdehyde => (2S,4S)-4-Hydroxy-2,3,4,5-tetrahydrodipicolinate. L-Aspartate 4-semialdehyde + Pyruvate <=> (2S,4S)-4-Hydroxy-2,3,4,5-tetrahydrodipicolinate + H2O (R10147, EC 4.3.3.7). Catalysed by 4-hydroxy-tetrahydrodipicolinate synthase: ACH46_04805, ACH46_08980.
4) (2S,4S)-4-Hydroxy-2,3,4,5-tetrahydrodipicolinate => 2,3,4,5-Tetrahydrodipicolinate. 2,3,4,5-Tetrahydrodipicolinate + NAD+ + H2O <=> (2S,4S)-4-Hydroxy-2,3,4,5-tetrahydrodipicolinate + NADH + H+ (R04198, EC 1.17.1.8). Catalysed by 4-hydroxy-tetrahydrodipicolinate reductase: ACH46_08830. Alternatively: 2,3,4,5-Tetrahydrodipicolinate + NADP+ + H2O <=> (2S,4S)-4-Hydroxy-2,3,4,5-tetrahydrodipicolinate + NADPH + H+ (R04199, EC 1.17.1.8). Catalysed by 4-hydroxy-tetrahydrodipicolinate reductase: ACH46_08830.
5) 2,3,4,5-Tetrahydrodipicolinate => N-Succinyl-2-L-amino-6-oxoheptanedioate. Succinyl-CoA + 2,3,4,5-Tetrahydrodipicolinate + H2O <=> CoA + N-Succinyl-2-L-amino-6-oxoheptanedioate (R04365, EC 2.3.1.117). Catalysed by 2,3,4,5-tetrahydropyridine-2,6-dicarboxylate N-succinyltransferase: ACH46_05925.
6) N-Succinyl-2-L-amino-6-oxoheptanedioate => N-Succinyl-LL-2,6-diaminoheptanedioate. N-Succinyl-LL-2,6-diaminoheptanedioate + 2-Oxoglutarate <=> N-Succinyl-2-L-amino-6-oxoheptanedioate + L-Glutamate (R04475, EC 2.6.1.17). Catalysed by acetylornithine/N-succinyldiaminopimelate aminotransferase: ACH46_11815; N-succinyldiaminopimelate aminotransferase: ACH46_03815.
7) N-Succinyl-LL-2,6-diaminoheptanedioate => LL-2,6-Diaminoheptanedioate. N-Succinyl-LL-2,6-diaminoheptanedioate + H2O <=> Succinate + LL-2,6-Diaminoheptanedioate (R02734, EC 3.5.1.18). Catalysed by succinyl-diaminopimelate desuccinylase: ACH46_05930, ACH46_18075.
8) LL-2,6-Diaminoheptanedioate <=> meso-2,6-Diaminoheptanedioate (R02735, EC 5.1.1.7). Catalysed by diaminopimelate epimerase: ACH46_09100.
9) meso-2,6-Diaminoheptanedioate => L-Lysine. meso-2,6-Diaminoheptanedioate <=> L-Lysine + CO2 (R00451, EC 4.1.1.20). Catalysed by diaminopimelate decarboxylase: ACH46_07150.

[Reaction sequence 2 (genes listed for only part of it)]
1) Pyruvate => (S)-2-Acetolactate. (S)-2-Acetolactate + CO2 <=> 2 Pyruvate (R00226, EC 2.2.1.6). Catalysed by acetolactate synthase I/II/III large subunit: ACH46_14160, ACH46_19945; acetolactate synthase I/III small subunit: ACH46_14155.
2) (S)-2-Acetolactate => 3-Hydroxy-3-methyl-2-oxobutanoic acid. Reaction R05071.
3) 3-Hydroxy-3-methyl-2-oxobutanoic acid => (R)-2,3-Dihydroxy-3-methylbutanoate. Reaction R04440.
4) (R)-2,3-Dihydroxy-3-methylbutanoate => 3-Methyl-2-oxobutanoic acid. (R)-2,3-Dihydroxy-3-methylbutanoate <=> 3-Methyl-2-oxobutanoic acid + H2O (R04441, EC 4.2.1.9). Catalysed by dihydroxy-acid dehydratase: ACH46_18180.
5) 3-Methyl-2-oxobutanoic acid <=> L-Valine. L-Valine + 2-Oxoglutarate <=> 3-Methyl-2-oxobutanoic acid + L-Glutamate (R01214, EC 2.6.1.42). Catalysed by branched-chain amino acid aminotransferase: ACH46_12755.
6) New starting compound: 2-Oxobutanoate => (S)-2-Aceto-2-hydroxybutanoate. Pyruvate + 2-Oxobutanoate <=> (S)-2-Aceto-2-hydroxybutanoate + CO2 (R08648, EC 2.2.1.6). Catalysed by acetolactate synthase I/II/III large subunit: ACH46_14160, ACH46_19945; acetolactate synthase I/III small subunit: ACH46_14155.
7) (S)-2-Aceto-2-hydroxybutanoate => (R)-3-Hydroxy-3-methyl-2-oxopentanoate. Reaction R05069.
8) (R)-3-Hydroxy-3-methyl-2-oxopentanoate => (R)-2,3-Dihydroxy-3-methylpentanoate. Reaction R05068.
9) (R)-2,3-Dihydroxy-3-methylpentanoate => (S)-3-Methyl-2-oxopentanoic acid. (R)-2,3-Dihydroxy-3-methylpentanoate <=> (S)-3-Methyl-2-oxopentanoic acid + H2O (R05070, EC 4.2.1.9). Catalysed by dihydroxy-acid dehydratase: ACH46_18180.
10) (S)-3-Methyl-2-oxopentanoic acid <=> L-Isoleucine. L-Isoleucine + 2-Oxoglutarate <=> (S)-3-Methyl-2-oxopentanoic acid + L-Glutamate (R02199, EC 2.6.1.42). Catalysed by branched-chain amino acid aminotransferase: ACH46_12755.

[Reaction sequence 3 (genes listed for only part of it)]
1) Glycerone phosphate <=> D-Glyceraldehyde 3-phosphate. Reaction R01015.
2) D-Glyceraldehyde 3-phosphate <=> 3-Phospho-D-glyceroyl phosphate. D-Glyceraldehyde 3-phosphate + Orthophosphate + NAD+ <=> 3-Phospho-D-glyceroyl phosphate + NADH + H+ (R01061, EC 1.2.1.12). Catalysed by glyceraldehyde 3-phosphate dehydrogenase (phosphorylating): ACH46_10020.
3) 3-Phospho-D-glyceroyl phosphate <=> 3-Phospho-D-glycerate. ATP + 3-Phospho-D-glycerate <=> ADP + 3-Phospho-D-glyceroyl phosphate (R01512, EC 2.7.2.3). Catalysed by phosphoglycerate kinase: pgk (ACH46_10025).
4) 3-Phospho-D-glycerate <=> 2-Phospho-D-glycerate. 2-Phospho-D-glycerate <=> 3-Phospho-D-glycerate (R01518, EC 5.4.2.11). Catalysed by 2,3-bisphosphoglycerate-dependent phosphoglycerate mutase: gpmA (ACH46_17125).
5) 2-Phospho-D-glycerate <=> Phosphoenolpyruvate. 2-Phospho-D-glycerate <=> Phosphoenolpyruvate + H2O (R00658, EC 4.2.1.11). Catalysed by enolase 1/2/3: eno (ACH46_04905).
6) Phosphoenolpyruvate => Pyruvate. ATP + Pyruvate <=> ADP + Phosphoenolpyruvate (R00200, EC 2.7.1.40). Catalysed by pyruvate kinase: ACH46_12130.

[Reaction sequence 4 (genes listed for only part of it)]
1) Oxaloacetate + Acetyl-CoA => Citrate. Citrate + CoA <=> Acetyl-CoA + H2O + Oxaloacetate (R00351, EC 2.3.3.1, 2.3.3.5). Catalysed by citrate synthase: ACH46_03960, ACH46_06395, ACH46_06730.
2) Citrate => Isocitrate. Citrate <=> cis-Aconitate + H2O (R01325, EC 4.2.1.3). Catalysed by aconitate hydratase: acnA (ACH46_07950), acnA (ACH46_10250). Then: Isocitrate <=> cis-Aconitate + H2O (R01900, EC 4.2.1.3). Catalysed by aconitate hydratase: acnA. Alternatively: Citrate <=> Isocitrate (R01324, EC 4.2.1.3). Catalysed by aconitate hydratase: acnA.
3) Isocitrate => 2-Oxoglutarate. Reaction R01899 then R00268 or R00267 or R00709.

[Reaction sequence 5 (genes listed for only part of it)]
1) L-Aspartate => 4-Phospho-L-aspartate. Reaction R00480 (ACH46_01880), as in step 1 of reaction sequence 1.
2) 4-Phospho-L-aspartate => L-Aspartate 4-semialdehyde. Reaction R02291 (ACH46_01885), as in step 2 of reaction sequence 1.
3) L-Aspartate 4-semialdehyde => L-Homoserine. L-Homoserine + NAD+ <=> L-Aspartate 4-semialdehyde + NADH + H+ (R01773, EC 1.1.1.3). Catalysed by homoserine dehydrogenase: ACH46_07155. Alternatively: L-Homoserine + NADP+ <=> L-Aspartate 4-semialdehyde + NADPH + H+ (R01775, EC 1.1.1.3). Catalysed by homoserine dehydrogenase: ACH46_07155.
4) L-Homoserine => O-Succinyl-L-homoserine. Reaction R01777.
5) O-Succinyl-L-homoserine => L-Cystathionine. Reaction R03260.
6) From the product of step 3: L-Homoserine => O-Phospho-L-homoserine. Reaction R01771.
7) O-Phospho-L-homoserine => L-Cystathionine. Reaction R13363.
8) L-Cystathionine => L-Homocysteine. Reaction R01286.
9) L-Homocysteine => L-Methionine. 5-Methyltetrahydrofolate + L-Homocysteine <=> Tetrahydrofolate + L-Methionine (R00946, EC 2.1.1.13). Catalysed by 5-methyltetrahydrofolate--homocysteine methyltransferase: ACH46_10435.

[Further reactions]
  N-Acetyl-L-glutamate 5-semialdehyde => N-Acetylornithine. N-Acetylornithine + 2-Oxoglutarate <=> N-Acetyl-L-glutamate 5-semialdehyde + L-Glutamate (R02283, EC 2.6.1.11). Catalysed by acetylornithine/N-succinyldiaminopimelate aminotransferase: ACH46_11815.
  L-Citrulline + L-Aspartate => N-(L-Arginino)succinate. ATP + L-Citrulline + L-Aspartate <=> AMP + Diphosphate + N-(L-Arginino)succinate (R01954, EC 6.3.4.5). Catalysed by argininosuccinate synthase: ACH46_20360.
  L-2-Amino-6-oxoheptanedioate => meso-2,6-Diaminoheptanedioate. meso-2,6-Diaminoheptanedioate + NADP+ + H2O <=> L-2-Amino-6-oxoheptanedioate + Ammonia + NADPH + H+ (R02755, EC 1.4.1.16). Catalysed by diaminopimelate dehydrogenase: ACH46_00380.
  Phosphoenolpyruvate + D-Erythrose 4-phosphate => 2-Dehydro-3-deoxy-D-arabino-heptonate 7-phosphate. Phosphoenolpyruvate + D-Erythrose 4-phosphate + H2O <=> 2-Dehydro-3-deoxy-D-arabino-heptonate 7-phosphate + Orthophosphate (R01826, EC 2.5.1.54). Catalysed by 3-deoxy-7-phosphoheptulonate synthase: ACH46_12590.
  3-Dehydroquinate => 3-Dehydroshikimate. 3-Dehydroquinate <=> 3-Dehydroshikimate + H2O (R03084, EC 4.2.1.10). Catalysed by 3-dehydroquinate dehydratase II: ACH46_01245.
  S-Adenosyl-L-homocysteine => S-Ribosyl-L-homocysteine. S-Adenosyl-L-homocysteine + H2O <=> S-Ribosyl-L-homocysteine + Adenine (R00194, EC 3.2.2.9). Catalysed by adenosylhomocysteine nucleosidase: ACH46_14480.
  Indoleglycerol phosphate => L-Tryptophan. L-Serine + Indoleglycerol phosphate <=> L-Tryptophan + D-Glyceraldehyde 3-phosphate + H2O (R02722, EC 4.2.1.20). Catalysed by tryptophan synthase beta chain: ACH46_20380.
  D-Ribulose 5-phosphate <=> D-Ribose 5-phosphate. D-Ribose 5-phosphate <=> D-Ribulose 5-phosphate (R01056, EC 5.3.1.6). Catalysed by ribose 5-phosphate isomerase B: ACH46_08140.
  L-Glutamyl 5-phosphate => L-Glutamate 5-semialdehyde. L-Glutamate 5-semialdehyde + Orthophosphate + NADP+ <=> L-Glutamyl 5-phosphate + NADPH + H+ (R03313, EC 1.2.1.41). Catalysed by glutamate-5-semialdehyde dehydrogenase: proA (ACH46_13950).
  3-Phospho-D-glycerate <=> 3-Phosphonooxypyruvate. 3-Phospho-D-glycerate + NAD+ <=> 3-Phosphonooxypyruvate + NADH + H+ (R01513, EC 1.1.1.95). Catalysed by D-3-phosphoglycerate dehydrogenase / 2-oxoglutarate reductase: ACH46_14130.
  Phenylpyruvate => L-Phenylalanine. L-Phenylalanine + 2-Oxoglutarate <=> Phenylpyruvate + L-Glutamate (R00694, EC 2.6.1.9). Catalysed by histidinol-phosphate aminotransferase: ACH46_01520, ACH46_12230, ACH46_12920.
  3-(4-Hydroxyphenyl)pyruvate => L-Tyrosine. L-Tyrosine + 2-Oxoglutarate <=> 3-(4-Hydroxyphenyl)pyruvate + L-Glutamate (R00734, EC 2.6.1.9). Catalysed by histidinol-phosphate aminotransferase: ACH46_01520, ACH46_12230, ACH46_12920.
  5-Phospho-alpha-D-ribose 1-diphosphate => 1-(5-Phospho-D-ribosyl)-ATP. 1-(5-Phospho-D-ribosyl)-ATP + Diphosphate <=> ATP + 5-Phospho-alpha-D-ribose 1-diphosphate (R01071, EC 2.4.2.17). Catalysed by ATP phosphoribosyltransferase: ACH46_10450.
  1-(5-Phospho-D-ribosyl)-ATP => Phosphoribosyl-AMP. 1-(5-Phospho-D-ribosyl)-ATP + H2O <=> Phosphoribosyl-AMP + Diphosphate (R04035, EC 3.6.1.31). Catalysed by phosphoribosyl-ATP pyrophosphohydrolase: hisE (ACH46_10445).
  3-(Imidazol-4-yl)-2-oxopropyl phosphate => L-Histidinol phosphate. L-Histidinol phosphate + 2-Oxoglutarate <=> 3-(Imidazol-4-yl)-2-oxopropyl phosphate + L-Glutamate (R03243, EC 2.6.1.9). Catalysed by histidinol-phosphate aminotransferase: ACH46_01520, ACH46_12230, ACH46_12920.
  L-Aspartate 4-semialdehyde => L-2,4-Diaminobutanoate. L-Glutamate + L-Aspartate 4-semialdehyde <=> 2-Oxoglutarate + L-2,4-Diaminobutanoate (R06977, EC 2.6.1.76). Catalysed by diaminobutyrate-2-oxoglutarate transaminase: ACH46_08300.
  Pyruvate => Oxaloacetate. ATP + Pyruvate + HCO3- <=> ADP + Orthophosphate + Oxaloacetate (R00344, EC 6.4.1.1). Catalysed by pyruvate carboxylase: ACH46_06735, ACH46_12025.
  3-Methyl-2-oxobutanoic acid => alpha-Isopropylmalate. alpha-Isopropylmalate + CoA <=> Acetyl-CoA + 3-Methyl-2-oxobutanoic acid + H2O (R01213, EC 2.3.3.13). Catalysed by 2-isopropylmalate synthase: ACH46_01850.
  L-Aspartate => L-Asparagine. ATP + L-Aspartate + L-Glutamine + H2O <=> AMP + Diphosphate + L-Asparagine + L-Glutamate (R00578, EC 6.3.5.4). Catalysed by asparagine synthase (glutamine-hydrolysing): ACH46_00800, ACH46_12720.
  L-Glutamate => L-Glutamine. ATP + L-Glutamate + Ammonia <=> ADP + Orthophosphate + L-Glutamine (R00253, EC 6.3.1.2). Catalysed by glutamine synthetase: ACH46_12835, ACH46_12865.
  L-Glutamine => L-Glutamate. 2 L-Glutamate + NADP+ <=> L-Glutamine + 2-Oxoglutarate + NADPH + H+ (R00114, EC 1.4.1.13). Catalysed by glutamate synthase (NADPH) large chain: ACH46_00875; glutamate synthase (NADPH) small chain: gltD (ACH46_00880).
  Glycine <=> L-Serine. 5,10-Methylenetetrahydrofolate + Glycine + H2O <=> Tetrahydrofolate + L-Serine (R00945, EC 2.1.2.1). Catalysed by glycine hydroxymethyltransferase: ACH46_05355, ACH46_07200.
  2-Oxoglutarate <=> L-Glutamate. L-Alanine + 2-Oxoglutarate <=> Pyruvate + L-Glutamate (R00258, EC 2.6.1.2). Catalysed by alanine-synthesizing transaminase: ACH46_05805, ACH46_18755.
  L-Histidinol => L-Histidine. L-Histidinol + 2 NAD+ + H2O <=> L-Histidine + 2 NADH + 2 H+ (R01158, EC 1.1.1.23). Catalysed by histidinol dehydrogenase: ACH46_12235.
  L-Leucine <=> 4-Methyl-2-oxopentanoate. L-Leucine + 2-Oxoglutarate <=> 4-Methyl-2-oxopentanoate + L-Glutamate (R01090, EC 2.6.1.42). Catalysed by branched-chain amino acid aminotransferase: ACH46_12755.

This pathway is Biosynthesis of amino acids - Gordonia phthalatica.
KEGG pathway goq01230
Class: Pathway map

[Modules complete in this genome]
  Lysine biosynthesis, DAP dehydrogenase pathway, aspartate => lysine (M00526)
  Valine/isoleucine biosynthesis, pyruvate => valine / 2-oxobutanoate => isoleucine (M00019)
  Shikimate pathway, phosphoenolpyruvate + erythrose-4P => chorismate (M00022)
  Histidine biosynthesis, PRPP => histidine (M00026)
  Ectoine biosynthesis, aspartate => ectoine (M00033)
  Citrate cycle, first carbon oxidation, oxaloacetate => 2-oxoglutarate (M00010)
  Glycolysis, core module involving three-carbon compounds (M00002)
  Pentose phosphate pathway, non-oxidative phase, fructose-6P => ribose-5P (M00007)
  Proline biosynthesis, glutamate => proline (M00015)
  Lysine biosynthesis, succinyl-DAP pathway, aspartate => lysine (M00016)
  Isoleucine biosynthesis, threonine => 2-oxobutanoate => isoleucine (M00570)
  Leucine biosynthesis, 2-oxoisovalerate => 2-oxoisocaproate (M00432)
